Bacillus timonensis JC401 (AlGepe/BioDataAnalysis): Unassigned
Organism: Peptoniphilus timonensis JC401
6 reactions and 8 genes.

- H2O + NAD+ + D-Glyceraldehyde <=> 2 H+ + NADH + D-glycerate in the cytosol. D-Glyceraldehyde:NAD+ oxidoreductase Glycerolipid metabolism EC:1.2.1.3, encoded by g.23344.CDS.1916 or g.23344.CDS.1434 or g.23344.CDS.226 or g.23344.CDS.1352.
- ATP + D-glycerate => H+ + ADP + 3-Phospho-D-glycerate in the cytosol. ATP:(R)-glycerate 3-phosphotransferase Glycine, serine and threonine metabolism EC:2.7.1.31, encoded by g.23344.CDS.2046.
- NADP+ + Isocitrate <=> H+ + NADPH + oxalatosuccinate(3-) in the cytosol. Isocitrate:NADP+ oxidoreductase (decarboxylating) Citrate cycle (TCA cycle) EC:1.1.1.42, encoded by g.23344.CDS.3826.
- H+ + oxalatosuccinate(3-) => CO2 + 2-Oxoglutarate in the cytosol. Oxalosuccinate:NADP+ oxidoreductase (decarboxylating) Citrate cycle (TCA cycle) EC:1.1.1.42, encoded by g.23344.CDS.3826.
- 2 H+ + ATP + propionate => Diphosphate + Propinol adenylate in the cytosol. Propanoate:CoA ligase (AMP-forming) irreversible, encoded by g.23344.CDS.3139 or g.23344.CDS.2014.
- CoA + Propinol adenylate <=> 2 H+ + AMP + Propanoyl-CoA in the cytosol. Propinol adenylate:CoA ligase (AMP-forming) Propanoate metabolism EC:6.2.1.17 EC:6.2.1.1, encoded by g.23344.CDS.3139 or g.23344.CDS.2014.